A KEGG organism pathway
Organism: Mycobacterium tuberculosis HKBS1 (Prokaryotes > Bacteria > Actinomycetota > Mycobacterium)
Genes are placed on KEGG's reference pathway by orthology. The organism may not use every step.

## Reaction sequence 1
Step 1: alpha-D-Glucose => alpha-D-Glucose 6-phosphate. ATP + alpha-D-Glucose <=> ADP + alpha-D-Glucose 6-phosphate (R01786, EC 2.7.1.2). Catalysed by glucokinase: HKBS1_0682. Alternatively: Polyphosphate + alpha-D-Glucose <=> Polyphosphate + alpha-D-Glucose 6-phosphate (R02189, EC 2.7.1.63). Catalysed by polyphosphate glucokinase: ppgK (HKBS1_2852).
Step 2: alpha-D-Glucose 6-phosphate <=> D-Fructose 6-phosphate (R13199, EC 5.3.1.9). Catalysed by glucose-6-phosphate isomerase: pgi (HKBS1_0994).
Step 3: D-Fructose 6-phosphate => D-Fructose 1,6-bisphosphate. ATP + D-Fructose 6-phosphate <=> ADP + D-Fructose 1,6-bisphosphate (R00756, EC 2.7.1.11). Catalysed by 6-phosphofructokinase 2: pfkB (HKBS1_2148); ATP-dependent phosphofructokinase / diphosphate-dependent phosphofructokinase: pfkA (HKBS1_3169).
Step 4: D-Fructose 1,6-bisphosphate <=> Glycerone phosphate + D-Glyceraldehyde 3-phosphate (R01068, EC 4.1.2.13). Catalysed by fructose-bisphosphate aldolase, class II: fba (HKBS1_0379).
Step 5: Glycerone phosphate <=> D-Glyceraldehyde 3-phosphate. D-Glyceraldehyde 3-phosphate <=> Glycerone phosphate (R01015, EC 5.3.1.1). Catalysed by triosephosphate isomerase (TIM): tpiA (HKBS1_1531).
Step 6: D-Glyceraldehyde 3-phosphate <=> 3-Phospho-D-glyceroyl phosphate. D-Glyceraldehyde 3-phosphate + Orthophosphate + NAD+ <=> 3-Phospho-D-glyceroyl phosphate + NADH + H+ (R01061, EC 1.2.1.12). Catalysed by glyceraldehyde 3-phosphate dehydrogenase (phosphorylating): gap (HKBS1_1529).
Step 7: 3-Phospho-D-glyceroyl phosphate <=> 3-Phospho-D-glycerate. ATP + 3-Phospho-D-glycerate <=> ADP + 3-Phospho-D-glyceroyl phosphate (R01512, EC 2.7.2.3). Catalysed by phosphoglycerate kinase: pgk (HKBS1_1530).
Step 8: 3-Phospho-D-glycerate <=> 2-Phospho-D-glycerate. 2-Phospho-D-glycerate <=> 3-Phospho-D-glycerate (R01518, EC 5.4.2.11). Catalysed by 2,3-bisphosphoglycerate-dependent phosphoglycerate mutase: gpm1 (HKBS1_0509).
Step 9: 2-Phospho-D-glycerate <=> Phosphoenolpyruvate. 2-Phospho-D-glycerate <=> Phosphoenolpyruvate + H2O (R00658, EC 4.2.1.11). Catalysed by enolase 1/2/3: HKBS1_1077.
Step 10: Phosphoenolpyruvate => Pyruvate. ATP + Pyruvate <=> ADP + Phosphoenolpyruvate (R00200, EC 2.7.1.40). Catalysed by pyruvate kinase: pykA (HKBS1_1710).

## Reaction sequence 2
Step 1: Oxaloacetate => Phosphoenolpyruvate. GTP + Oxaloacetate <=> GDP + Phosphoenolpyruvate + CO2 (R00431, EC 4.1.1.32). Catalysed by phosphoenolpyruvate carboxykinase (GTP): pckA (HKBS1_0227). Alternatively: ITP + Oxaloacetate <=> IDP + Phosphoenolpyruvate + CO2 (R00726, EC 4.1.1.32). Catalysed by phosphoenolpyruvate carboxykinase (GTP): pckA.
Step 2: Phosphoenolpyruvate <=> 2-Phospho-D-glycerate. Reaction R00658 (HKBS1_1077), as in step 9 of reaction sequence 1.
Step 3: 2-Phospho-D-glycerate <=> 3-Phospho-D-glycerate. Reaction R01518 (gpm1), as in step 8 of reaction sequence 1.
Step 4: 3-Phospho-D-glycerate <=> 3-Phospho-D-glyceroyl phosphate. Reaction R01512 (pgk), as in step 7 of reaction sequence 1.
Step 5: 3-Phospho-D-glyceroyl phosphate <=> D-Glyceraldehyde 3-phosphate. Reaction R01061 (gap), as in step 6 of reaction sequence 1.
Step 6: D-Glyceraldehyde 3-phosphate <=> Glycerone phosphate. Reaction R01015 (tpiA), as in step 5 of reaction sequence 1.
Step 7: Glycerone phosphate + D-Glyceraldehyde 3-phosphate <=> D-Fructose 1,6-bisphosphate. Reaction R01068 (fba), as in step 4 of reaction sequence 1.
Step 8: D-Fructose 1,6-bisphosphate => D-Fructose 6-phosphate. D-Fructose 1,6-bisphosphate + H2O <=> D-Fructose 6-phosphate + Orthophosphate (R00762, EC 3.1.3.11). Catalysed by fructose-1,6-bisphosphatase II: glpX (HKBS1_1167); fructose-bisphosphatase: gpm2 (HKBS1_3398).

## Reaction sequence 3
Step 1: Pyruvate + Thiamin diphosphate => 2-(alpha-Hydroxyethyl)thiamine diphosphate. Pyruvate + Thiamin diphosphate <=> 2-(alpha-Hydroxyethyl)thiamine diphosphate + CO2 (R00014, EC 1.2.4.1). Catalysed by pyruvate dehydrogenase E1 component: aceE (HKBS1_2370).
Step 2: 2-(alpha-Hydroxyethyl)thiamine diphosphate + Enzyme N6-(lipoyl)lysine <=> [Dihydrolipoyllysine-residue acetyltransferase] S-acetyldihydrolipoyllysine + Thiamin diphosphate (R03270, EC 1.2.4.1). Catalysed by pyruvate dehydrogenase E1 component: aceE.
Step 3: [Dihydrolipoyllysine-residue acetyltransferase] S-acetyldihydrolipoyllysine <=> Acetyl-CoA + Enzyme N6-(dihydrolipoyl)lysine. Acetyl-CoA + Enzyme N6-(dihydrolipoyl)lysine <=> CoA + [Dihydrolipoyllysine-residue acetyltransferase] S-acetyldihydrolipoyllysine (R02569, EC 2.3.1.12). Catalysed by pyruvate dehydrogenase E2 component (dihydrolipoyllysine-residue acetyltransferase): dlaT (HKBS1_2341).
* Alternative to steps 1-3: Pyruvate => Acetyl-CoA. Pyruvate + CoA + NAD+ <=> Acetyl-CoA + CO2 + NADH + H+ (R00209, EC 1.2.1.104). Catalysed by pyruvate dehydrogenase E1 component: aceE; dihydrolipoyl dehydrogenase: lpd (HKBS1_0480); pyruvate dehydrogenase E2 component (dihydrolipoyllysine-residue acetyltransferase): dlaT. Alternatively: 2 Reduced ferredoxin + Acetyl-CoA + CO2 + 2 H+ <=> 2 Oxidized ferredoxin + Pyruvate + CoA (R01196, EC 1.2.7.11). Catalysed by 2-oxoglutarate/2-oxoacid ferredoxin oxidoreductase subunit alpha: HKBS1_2600; 2-oxoglutarate/2-oxoacid ferredoxin oxidoreductase subunit beta: HKBS1_2599.
Step 4: Enzyme N6-(dihydrolipoyl)lysine <=> Enzyme N6-(lipoyl)lysine. Enzyme N6-(dihydrolipoyl)lysine + NAD+ <=> Enzyme N6-(lipoyl)lysine + NADH + H+ (R07618, EC 1.8.1.4). Catalysed by dihydrolipoyl dehydrogenase: lpd.

## Further reactions
* beta-D-Glucose => beta-D-Glucose 6-phosphate. ATP + beta-D-Glucose <=> ADP + beta-D-Glucose 6-phosphate (R01600, EC 2.7.1.2). Catalysed by glucokinase: HKBS1_0682.
* beta-D-Glucose => beta-D-Glucose 6-phosphate. Polyphosphate + beta-D-Glucose <=> Polyphosphate + beta-D-Glucose 6-phosphate (R02187, EC 2.7.1.63). Catalysed by polyphosphate glucokinase: ppgK.
* alpha-D-Glucose 6-phosphate <=> beta-D-Glucose 6-phosphate (R02739, EC 5.3.1.9). Catalysed by glucose-6-phosphate isomerase: pgi.
* alpha-D-Glucose 6-phosphate <=> beta-D-Fructose 6-phosphate (R02740, EC 5.3.1.9). Catalysed by glucose-6-phosphate isomerase: pgi.
* D-Fructose 6-phosphate <=> D-Fructose 1,6-bisphosphate. Diphosphate + D-Fructose 6-phosphate <=> Orthophosphate + D-Fructose 1,6-bisphosphate (R00764, EC 2.7.1.90). Catalysed by ATP-dependent phosphofructokinase / diphosphate-dependent phosphofructokinase: pfkA.
* Pyruvate <=> Phosphoenolpyruvate. ATP + Pyruvate + Orthophosphate <=> AMP + Phosphoenolpyruvate + Diphosphate (R00206, EC 2.7.9.1). Catalysed by pyruvate, orthophosphate dikinase: ppdK (HKBS1_1195).
* Acetate => Acetyl-CoA. ATP + Acetate + CoA <=> AMP + Diphosphate + Acetyl-CoA (R00235, EC 6.2.1.1). Catalysed by acetyl-CoA synthetase: acs (HKBS1_3883).
* Acetaldehyde <=> Acetate. Acetaldehyde + NAD+ + H2O <=> Acetate + NADH + H+ (R00710, EC 1.2.1.3). Catalysed by aldehyde dehydrogenase (NAD+): HKBS1_0158, HKBS1_0239, aldA (HKBS1_0807).
* Acetaldehyde <=> Acetate. Acetaldehyde + NADP+ + H2O <=> Acetate + NADPH + H+ (R00711, EC 1.2.1.-). Catalysed by aldehyde dehydrogenase: HKBS1_0476.
* Ethanol <=> Acetaldehyde. Ethanol + NADP+ <=> Acetaldehyde + NADPH + H+ (R00746, EC 1.1.1.2). Catalysed by alcohol dehydrogenase (NADP+): adhC (HKBS1_3211).
* Ethanol <=> Acetaldehyde. Ethanol + NAD+ <=> Acetaldehyde + NADH + H+ (R00754, EC 1.1.1.1). Catalysed by S-(hydroxymethyl)glutathione dehydrogenase / alcohol dehydrogenase: adhB (HKBS1_0800); alcohol dehydrogenase, propanol-preferring: adhA (HKBS1_1955).
* D-Glucose 1-phosphate <=> alpha-D-Glucose 6-phosphate (R00959, EC 5.4.2.2). Catalysed by phosphoglucomutase: pgmA (HKBS1_3234).

Name of this pathway: Glycolysis / Gluconeogenesis - Mycobacterium tuberculosis HKBS1
KEGG pathway mtq00010
Class: Metabolism > Carbohydrate metabolism

Glycolysis is the process of converting glucose into pyruvate and generating small amounts of ATP (energy) and NADH (reducing power). It is a central pathway that produces important precursor metabolites: six-carbon compounds of glucose-6P and fructose-6P and three-carbon compounds of glycerone-P, glyceraldehyde-3P, glycerate-3P, phosphoenolpyruvate, and pyruvate. Acetyl-CoA, another important precursor metabolite, is produced by oxidative decarboxylation of pyruvate. When the enzyme genes of this pathway are examined in completely sequenced genomes, the reaction steps of three-carbon compounds from glycerone-P to pyruvate form a conserved core module, which is found in almost all organisms and which sometimes contains operon structures in bacterial genomes. Gluconeogenesis is a synthesis pathway of glucose from noncarbohydrate precursors. It is essentially a reversal of glycolysis with minor variations of alternative paths.

## Modules complete in this genome
* Glycolysis, core module involving three-carbon compounds (M00002)
* Gluconeogenesis, oxaloacetate => fructose-6P (M00003)
* Glycolysis (Embden-Meyerhof pathway), glucose => pyruvate (M00001)
* Pyruvate oxidation, pyruvate => acetyl-CoA (M00307)
